AGORA2 Streptococcus mutans M230: genome-scale metabolic model of Streptococcus mutans M230 (version 2.01)
AGORA2 reconstructs the metabolism of human-associated microbes: drafts from KBase/ModelSEED refined with the DEMETER pipeline (Heinken et al. 2023, PMID 36658342).

The model has 1307 reactions, 1263 metabolites and 831 genes. Metabolites by compartment: cytosol 1109, extracellular space 154.

Subsystems (reactions, genes):
- Exchange/demand reaction: 162, 122
- Transport, extracellular: 145, 96
- Glycerophospholipid metabolism: 121, 35
- Fatty acid synthesis: 108, 8
- Cell wall biosynthesis: 61, 34
- Nucleotide interconversion: 52, 41
- Glycolysis/gluconeogenesis: 30, 41
- Valine, leucine, and isoleucine metabolism: 26, 20
- Methionine and cysteine metabolism: 26, 33
- Folate metabolism: 26, 28
- Pyrimidine synthesis: 22, 16
- Arginine and proline metabolism: 19, 21
- Xenobiotics metabolism: 19, 13
- Peptide metabolism: 18, 3
- Starch and sucrose metabolism: 18, 13
- Purine catabolism: 17, 19
- Pyruvate metabolism: 17, 27
- Ubiquinone and other terpenoid-quinone biosynthesis: 16, 1
- Pyrimidine catabolism: 15, 16
- Aminosugar metabolism: 14, 17
- Tryptophan metabolism: 13, 14
- Glycine, serine, alanine, and threonine metabolism: 13, 13
- Pentose phosphate pathway: 13, 14
- NAD metabolism: 13, 15
- Flavonoid, isoflavonoid, and polyphenol metabolism: 12, 11
- Histidine metabolism: 12, 14
- Reactions with no subsystem: 12, 13
- Phenylalanine metabolism: 12, 17
- Fructose and mannose metabolism: 12, 18
- Galactose metabolism: 11, 15
- Purine synthesis: 11, 11
- Lysine metabolism: 10, 9
- CoA synthesis: 10, 10
- Vitamin B12 metabolism: 10, 1
- Plant polysaccharide degradation: 9, 3
- Pentose and glucuronate interconversions: 9, 13
- Fatty acid oxidation: 9, 9
- Urea cycle: 8, 7
- Alanine and aspartate metabolism: 8, 9
- Propanoate metabolism: 7, 11
- Citric acid cycle: 7, 8
- Glutamate metabolism: 7, 12
- Heme synthesis: 7, 2
- Squalene and cholesterol synthesis: 7, 14
- Vitamin B6 metabolism: 6, 7
- Sulfur metabolism: 6, 12
- Terpenoid backbone biosynthesis: 6, 3
- Vitamin B2 metabolism: 6, 12
- Miscellaneous: 6, 8
- Inositol phosphate metabolism: 6, 6
- Tyrosine metabolism: 5, 11
- Butanoate metabolism: 5, 9
- Glutathione metabolism: 5, 8
- Nucleotide salvage pathway: 4, 7
- Beta-alanine metabolism: 4, 7
- Drug metabolism: 4, 3
- Nucleotide sugar metabolism: 4, 8
- Tetrahydrobiopterin metabolism: 4, 4
- O-glycan degradation: 4, 1
- Unassigned: 4, 6
- Thiamine metabolism: 4, 6
- N-glycan degradation: 3, 2
- Ascorbate and aldarate metabolism: 3, 4
- Cholesterol metabolism: 3, 2
- Glyoxylate and dicarboxylate metabolism: 3, 4
- Benzoate degradation: 2, 3
- Zeatin biosynthesis: 2, 2
- Atrazine degradation: 2, 2
- C5-branched dibasic acid metabolism: 2, 3
- Methane metabolism: 2, 2
- Bile acid metabolism: 2, 3
- tRNA Charging: 2, 1
- Lipopolysaccharide biosynthesis: 2, 3
- Histone phosphorylation: 2, 5
- Vitamin A metabolism: 2, 3
- ROS detoxification: 2, 3
- Taurine and hypotaurine metabolism: 2, 2
- Steroid metabolism: 1, 1
- Biotin metabolism: 1, 4
- Aminobenzoate degradation: 1, 1
- Toluene degradation: 1, 1
- Biosynthesis of siderophore group nonribosomal peptides: 1, 2
- Primary amine metabolism: 1, 3
- Cyanoamino acid metabolism: 1, 2
- Oxidative phosphorylation: 1, 2
- Lipoate metabolism: 1, 1
- Carbon fixation in photosynthetic organisms: 1, 1
- Selenoamino acid metabolism: 1, 2
- Others: 1, 3
- CoA catabolism: 1, 1
- Bile acid synthesis: 1, 2